Purine and Pyrimidine Biosynthesis in an organism or community that the file does not name
Subsystem of iHN637_CO (FrekMown/chemocobra), a genome-scale metabolic model of an organism or community that the file does not name. It holds 20 reactions and 21 genes.
The model file names no subsystems; reactions are grouped by the subsystem or pathway that their identifiers have in BiGG, VMH, KEGG or MetaCyc, so a group may be only a fragment of its pathway.

reaction | equation | compartment | EC | gene rule | PMID
ADSS: Adenylosuccinate synthase | L-Aspartate + GTP + IMP => N6-(1,2-Dicarboxyethyl)-AMP + GDP + 2 H+ + Phosphate | cytosol | 6.3.4.4 | CLJU_RS20860 | -
ADSL1r: Adenylsuccinate lyase | N6-(1,2-Dicarboxyethyl)-AMP => AMP + Fumarate | cytosol | 4.3.2.2 | CLJU_RS06565 | -
ASPCT: Aspartate carbamoyltransferase | L-Aspartate + Carbamoyl phosphate => N-Carbamoyl-L-aspartate + H+ + Phosphate | cytosol | 2.1.3.2 | CLJU_RS17595 and CLJU_RS17590 | -
DHORTS: Dihydroorotase | (S)-Dihydroorotate + H2O <=> N-Carbamoyl-L-aspartate + H+ | cytosol | 3.5.2.3 | CLJU_RS18360 | -
CTPS2: CTP synthase (glutamine) | ATP + L-Glutamine + H2O + UTP => ADP + CTP + L-Glutamate + 2 H+ + Phosphate | cytosol | 6.3.4.2 | CLJU_RS01075 | -
DHORD5: Dihydroorotic acid (menaquinone-8) | (S)-Dihydroorotate + Menaquinone 8 => Menaquinol 8 + Orotate | cytosol | - | CLJU_RS17575 and CLJU_RS17580 | -
ORPT: Orotate phosphoribosyltransferase | Orotidine 5'-phosphate + Diphosphate <=> Orotate + 5-Phospho-alpha-D-ribose 1-diphosphate | cytosol | 2.4.2.10 | CLJU_RS17570 | -
GLUPRT: Glutamine phosphoribosyldiphosphate amidotransferase | L-Glutamine + H2O + 5-Phospho-alpha-D-ribose 1-diphosphate => L-Glutamate + Diphosphate + 5-Phospho-beta-D-ribosylamine | cytosol | 2.4.2.14 | CLJU_RS04215 | -
PRAGSr: Phosphoribosylglycinamide synthase | ATP + Glycine + 5-Phospho-beta-D-ribosylamine => ADP + N1-(5-Phospho-D-ribosyl)glycinamide + H+ + Phosphate | cytosol | 6.3.4.13 | CLJU_RS04235 | -
GARFT: Phosphoribosylglycinamide formyltransferase | 10-Formyltetrahydrofolate + N1-(5-Phospho-D-ribosyl)glycinamide <=> N2-Formyl-N1-(5-phospho-D-ribosyl)glycinamide + H+ + 5,6,7,8-Tetrahydrofolate | cytosol | 2.1.2.2 | CLJU_RS04225 | -
PRFGS: Phosphoribosylformylglycinamidine synthase | ATP + N2-Formyl-N1-(5-phospho-D-ribosyl)glycinamide + L-Glutamine + H2O => ADP + 2-(Formamido)-N1-(5-phospho-D-ribosyl)acetamidine + L-Glutamate + H+ + Phosphate | cytosol | 6.3.5.3 | CLJU_RS05660 | -
PRAIS: Phosphoribosylaminoimidazole synthase | ATP + 2-(Formamido)-N1-(5-phospho-D-ribosyl)acetamidine => ADP + 5-amino-1-(5-phospho-D-ribosyl)imidazole + 2 H+ + Phosphate | cytosol | 6.3.3.1 | CLJU_RS04220 | -
AICART: Phosphoribosylaminoimidazolecarboxamide formyltransferase | 10-Formyltetrahydrofolate + 5-Amino-1-(5-Phospho-D-ribosyl)imidazole-4-carboxamide <=> 5-Formamido-1-(5-phospho-D-ribosyl)imidazole-4-carboxamide + 5,6,7,8-Tetrahydrofolate | cytosol | 2.1.2.3 | CLJU_RS04230 or CLJU_RS10900 | -
IMPC: IMP cyclohydrolase | H2O + IMP <=> 5-Formamido-1-(5-phospho-D-ribosyl)imidazole-4-carboxamide | cytosol | 2.1.2.3, 3.5.4.10 | CLJU_RS04230 or CLJU_RS10900 | -
IMPD: IMP dehydrogenase | H2O + IMP + Nicotinamide adenine dinucleotide => H+ + Nicotinamide adenine dinucleotide - reduced + Xanthosine 5'-phosphate | cytosol | 1.1.1.205 | CLJU_RS18305 | -
GMPS2: GMP synthase | ATP + L-Glutamine + H2O + Xanthosine 5'-phosphate => AMP + L-Glutamate + GMP + 2 H+ + Diphosphate | cytosol | 6.3.5.2 | CLJU_RS18300 | -
GK2: Guanylate kinase  GMPdATP | DATP + GMP <=> DADP + GDP | cytosol | 2.7.4.8 | CLJU_RS06145 | -
OMPDC: Orotidine-5'-phosphate decarboxylase | H+ + Orotidine 5'-phosphate => CO2 + UMP | cytosol | 4.1.1.23 | CLJU_RS17585 | -
PRASCSi: Phosphoribosylaminoimidazolesuccinocarboxamide synthase | 5-amino-1-(5-phospho-D-ribosyl)imidazole-4-carboxylate + L-Aspartate + ATP <=> (S)-2-[5-Amino-1-(5-phospho-D-ribosyl)imidazole-4-carboxamido]succinate + ADP + H+ + Phosphate | cytosol | 6.3.2.6 | CLJU_RS04210 | -
ADSL2r: Adenylosuccinate lyase | (S)-2-[5-Amino-1-(5-phospho-D-ribosyl)imidazole-4-carboxamido]succinate => 5-Amino-1-(5-Phospho-D-ribosyl)imidazole-4-carboxamide + Fumarate | cytosol | 4.3.2.2 | CLJU_RS06565 | -